Reactions with no subsystem in Saccharomyces cerevisiae S288C (part 109 of 132)
Subsystem of modelSCE_Amylase (edkerk/pcSecYeastSpecies), a genome-scale metabolic model of Saccharomyces cerevisiae S288C. It holds 21266 reactions and 874 genes.

18922. r_YNL141W_peptide_translation
   1394 H2O + 697 ATP + 697 GTP + 18 Ala-tRNA(Ala) + 12 Arg-tRNA(Arg) + 9 Asn-tRNA(Asn) + 28 Asp-tRNA(Asp) + 7 Cys-tRNA(Cys) + 14 Gln-tRNA(Gln) + 27 Glu-tRNA(Glu) + 18 Gly-tRNA(Gly) + 13 His-tRNA(His) + 18 Ile-tRNA(Ile) + 41 Leu-tRNA(Leu) + 26 Lys-tRNA(Lys) + 4 Met-tRNA(Met) + 20 Phe-tRNA(Phe) + 17 Pro-tRNA(Pro) + 23 Ser-tRNA(Ser) + 16 Thr-tRNA(Thr) + 4 Trp-tRNA(Trp) + 12 Tyr-tRNA(Tyr) + 21 Val-tRNA(Val) -> 1394 H+ + 1394 phosphate + 697 ADP + 697 GDP + 18 tRNA(Ala) + 12 tRNA(Arg) + 9 tRNA(Asn) + 28 tRNA(Asp) + 7 tRNA(Cys) + 14 tRNA(Gln) + 27 tRNA(Glu) + 18 tRNA(Gly) + 13 tRNA(His) + 18 tRNA(Ile) + 41 tRNA(Leu) + 26 tRNA(Lys) + 4 tRNA(Met) + 20 tRNA(Phe) + 17 tRNA(Pro) + 23 tRNA(Ser) + 16 tRNA(Thr) + 4 tRNA(Trp) + 12 tRNA(Tyr) + 21 tRNA(Val) + YNL141W_peptide  (cytoplasm)

18923. r_YNL142W_peptide_translation
   2002 H2O + 1001 ATP + 1001 GTP + 47 Ala-tRNA(Ala) + 13 Arg-tRNA(Arg) + 20 Asn-tRNA(Asn) + 19 Asp-tRNA(Asp) + 12 Cys-tRNA(Cys) + 7 Gln-tRNA(Gln) + 13 Glu-tRNA(Glu) + 60 Gly-tRNA(Gly) + 10 His-tRNA(His) + 33 Ile-tRNA(Ile) + 48 Leu-tRNA(Leu) + 15 Lys-tRNA(Lys) + 17 Met-tRNA(Met) + 24 Phe-tRNA(Phe) + 19 Pro-tRNA(Pro) + 37 Ser-tRNA(Ser) + 36 Thr-tRNA(Thr) + 17 Trp-tRNA(Trp) + 17 Tyr-tRNA(Tyr) + 36 Val-tRNA(Val) -> 2002 H+ + 2002 phosphate + 1001 ADP + 1001 GDP + 47 tRNA(Ala) + 13 tRNA(Arg) + 20 tRNA(Asn) + 19 tRNA(Asp) + 12 tRNA(Cys) + 7 tRNA(Gln) + 13 tRNA(Glu) + 60 tRNA(Gly) + 10 tRNA(His) + 33 tRNA(Ile) + 48 tRNA(Leu) + 15 tRNA(Lys) + 17 tRNA(Met) + 24 tRNA(Phe) + 19 tRNA(Pro) + 37 tRNA(Ser) + 36 tRNA(Thr) + 17 tRNA(Trp) + 17 tRNA(Tyr) + 36 tRNA(Val) + YNL142W_peptide  (cytoplasm)

18924. r_YNL169C_peptide_translation
   2006 H2O + 1003 ATP + 1003 GTP + 25 Ala-tRNA(Ala) + 29 Arg-tRNA(Arg) + 28 Asn-tRNA(Asn) + 21 Asp-tRNA(Asp) + 5 Cys-tRNA(Cys) + 17 Gln-tRNA(Gln) + 30 Glu-tRNA(Glu) + 36 Gly-tRNA(Gly) + 12 His-tRNA(His) + 21 Ile-tRNA(Ile) + 48 Leu-tRNA(Leu) + 32 Lys-tRNA(Lys) + 15 Met-tRNA(Met) + 33 Phe-tRNA(Phe) + 22 Pro-tRNA(Pro) + 43 Ser-tRNA(Ser) + 26 Thr-tRNA(Thr) + 8 Trp-tRNA(Trp) + 13 Tyr-tRNA(Tyr) + 37 Val-tRNA(Val) -> 2006 H+ + 2006 phosphate + 1003 ADP + 1003 GDP + 25 tRNA(Ala) + 29 tRNA(Arg) + 28 tRNA(Asn) + 21 tRNA(Asp) + 5 tRNA(Cys) + 17 tRNA(Gln) + 30 tRNA(Glu) + 36 tRNA(Gly) + 12 tRNA(His) + 21 tRNA(Ile) + 48 tRNA(Leu) + 32 tRNA(Lys) + 15 tRNA(Met) + 33 tRNA(Phe) + 22 tRNA(Pro) + 43 tRNA(Ser) + 26 tRNA(Thr) + 8 tRNA(Trp) + 13 tRNA(Tyr) + 37 tRNA(Val) + YNL169C_peptide  (cytoplasm)

18925. r_YNL191W_peptide_translation
   1434 H2O + 717 ATP + 717 GTP + 24 Ala-tRNA(Ala) + 22 Arg-tRNA(Arg) + 16 Asn-tRNA(Asn) + 23 Asp-tRNA(Asp) + 6 Cys-tRNA(Cys) + 8 Gln-tRNA(Gln) + 21 Glu-tRNA(Glu) + 20 Gly-tRNA(Gly) + 11 His-tRNA(His) + 20 Ile-tRNA(Ile) + 37 Leu-tRNA(Leu) + 21 Lys-tRNA(Lys) + 7 Met-tRNA(Met) + 17 Phe-tRNA(Phe) + 19 Pro-tRNA(Pro) + 28 Ser-tRNA(Ser) + 25 Thr-tRNA(Thr) + 3 Trp-tRNA(Trp) + 12 Tyr-tRNA(Tyr) + 18 Val-tRNA(Val) -> 1434 H+ + 1434 phosphate + 717 ADP + 717 GDP + 24 tRNA(Ala) + 22 tRNA(Arg) + 16 tRNA(Asn) + 23 tRNA(Asp) + 6 tRNA(Cys) + 8 tRNA(Gln) + 21 tRNA(Glu) + 20 tRNA(Gly) + 11 tRNA(His) + 20 tRNA(Ile) + 37 tRNA(Leu) + 21 tRNA(Lys) + 7 tRNA(Met) + 17 tRNA(Phe) + 19 tRNA(Pro) + 28 tRNA(Ser) + 25 tRNA(Thr) + 3 tRNA(Trp) + 12 tRNA(Tyr) + 18 tRNA(Val) + YNL191W_peptide  (cytoplasm)

18926. r_YNL192W_peptide_translation
   4530 H2O + 2265 ATP + 2265 GTP + 50 Ala-tRNA(Ala) + 52 Arg-tRNA(Arg) + 92 Asn-tRNA(Asn) + 58 Asp-tRNA(Asp) + 16 Cys-tRNA(Cys) + 42 Gln-tRNA(Gln) + 67 Glu-tRNA(Glu) + 58 Gly-tRNA(Gly) + 22 His-tRNA(His) + 78 Ile-tRNA(Ile) + 95 Leu-tRNA(Leu) + 57 Lys-tRNA(Lys) + 30 Met-tRNA(Met) + 66 Phe-tRNA(Phe) + 45 Pro-tRNA(Pro) + 102 Ser-tRNA(Ser) + 65 Thr-tRNA(Thr) + 14 Trp-tRNA(Trp) + 62 Tyr-tRNA(Tyr) + 61 Val-tRNA(Val) -> 4530 H+ + 4530 phosphate + 2265 ADP + 2265 GDP + 50 tRNA(Ala) + 52 tRNA(Arg) + 92 tRNA(Asn) + 58 tRNA(Asp) + 16 tRNA(Cys) + 42 tRNA(Gln) + 67 tRNA(Glu) + 58 tRNA(Gly) + 22 tRNA(His) + 78 tRNA(Ile) + 95 tRNA(Leu) + 57 tRNA(Lys) + 30 tRNA(Met) + 66 tRNA(Phe) + 45 tRNA(Pro) + 102 tRNA(Ser) + 65 tRNA(Thr) + 14 tRNA(Trp) + 62 tRNA(Tyr) + 61 tRNA(Val) + YNL192W_peptide  (cytoplasm)

18927. r_YNL202W_peptide_translation
   1174 H2O + 587 ATP + 587 GTP + 36 Ala-tRNA(Ala) + 9 Arg-tRNA(Arg) + 12 Asn-tRNA(Asn) + 14 Asp-tRNA(Asp) + 5 Cys-tRNA(Cys) + 7 Gln-tRNA(Gln) + 14 Glu-tRNA(Glu) + 29 Gly-tRNA(Gly) + 4 His-tRNA(His) + 16 Ile-tRNA(Ile) + 27 Leu-tRNA(Leu) + 27 Lys-tRNA(Lys) + 4 Met-tRNA(Met) + 15 Phe-tRNA(Phe) + 8 Pro-tRNA(Pro) + 15 Ser-tRNA(Ser) + 17 Thr-tRNA(Thr) + 2 Trp-tRNA(Trp) + 7 Tyr-tRNA(Tyr) + 25 Val-tRNA(Val) -> 1174 H+ + 1174 phosphate + 587 ADP + 587 GDP + 36 tRNA(Ala) + 9 tRNA(Arg) + 12 tRNA(Asn) + 14 tRNA(Asp) + 5 tRNA(Cys) + 7 tRNA(Gln) + 14 tRNA(Glu) + 29 tRNA(Gly) + 4 tRNA(His) + 16 tRNA(Ile) + 27 tRNA(Leu) + 27 tRNA(Lys) + 4 tRNA(Met) + 15 tRNA(Phe) + 8 tRNA(Pro) + 15 tRNA(Ser) + 17 tRNA(Thr) + 2 tRNA(Trp) + 7 tRNA(Tyr) + 25 tRNA(Val) + YNL202W_peptide  (cytoplasm)

18928. r_YNL219C_peptide_translation
   2226 H2O + 1113 ATP + 1113 GTP + 33 Ala-tRNA(Ala) + 20 Arg-tRNA(Arg) + 34 Asn-tRNA(Asn) + 15 Asp-tRNA(Asp) + 11 Cys-tRNA(Cys) + 12 Gln-tRNA(Gln) + 21 Glu-tRNA(Glu) + 27 Gly-tRNA(Gly) + 11 His-tRNA(His) + 47 Ile-tRNA(Ile) + 74 Leu-tRNA(Leu) + 25 Lys-tRNA(Lys) + 8 Met-tRNA(Met) + 45 Phe-tRNA(Phe) + 33 Pro-tRNA(Pro) + 37 Ser-tRNA(Ser) + 27 Thr-tRNA(Thr) + 16 Trp-tRNA(Trp) + 27 Tyr-tRNA(Tyr) + 33 Val-tRNA(Val) -> 2226 H+ + 2226 phosphate + 1113 ADP + 1113 GDP + 33 tRNA(Ala) + 20 tRNA(Arg) + 34 tRNA(Asn) + 15 tRNA(Asp) + 11 tRNA(Cys) + 12 tRNA(Gln) + 21 tRNA(Glu) + 27 tRNA(Gly) + 11 tRNA(His) + 47 tRNA(Ile) + 74 tRNA(Leu) + 25 tRNA(Lys) + 8 tRNA(Met) + 45 tRNA(Phe) + 33 tRNA(Pro) + 37 tRNA(Ser) + 27 tRNA(Thr) + 16 tRNA(Trp) + 27 tRNA(Tyr) + 33 tRNA(Val) + YNL219C_peptide  (cytoplasm)

18929. r_YNL220W_peptide_translation
   1738 H2O + 869 ATP + 869 GTP + 19 Ala-tRNA(Ala) + 20 Arg-tRNA(Arg) + 19 Asn-tRNA(Asn) + 24 Asp-tRNA(Asp) + 3 Cys-tRNA(Cys) + 10 Gln-tRNA(Gln) + 31 Glu-tRNA(Glu) + 45 Gly-tRNA(Gly) + 9 His-tRNA(His) + 23 Ile-tRNA(Ile) + 45 Leu-tRNA(Leu) + 37 Lys-tRNA(Lys) + 6 Met-tRNA(Met) + 17 Phe-tRNA(Phe) + 17 Pro-tRNA(Pro) + 19 Ser-tRNA(Ser) + 26 Thr-tRNA(Thr) + 5 Trp-tRNA(Trp) + 18 Tyr-tRNA(Tyr) + 41 Val-tRNA(Val) -> 1738 H+ + 1738 phosphate + 869 ADP + 869 GDP + 19 tRNA(Ala) + 20 tRNA(Arg) + 19 tRNA(Asn) + 24 tRNA(Asp) + 3 tRNA(Cys) + 10 tRNA(Gln) + 31 tRNA(Glu) + 45 tRNA(Gly) + 9 tRNA(His) + 23 tRNA(Ile) + 45 tRNA(Leu) + 37 tRNA(Lys) + 6 tRNA(Met) + 17 tRNA(Phe) + 17 tRNA(Pro) + 19 tRNA(Ser) + 26 tRNA(Thr) + 5 tRNA(Trp) + 18 tRNA(Tyr) + 41 tRNA(Val) + YNL220W_peptide  (cytoplasm)

18930. r_YNL229C_peptide_translation
   1422 H2O + 711 ATP + 711 GTP + 25 Ala-tRNA(Ala) + 19 Arg-tRNA(Arg) + 46 Asn-tRNA(Asn) + 15 Asp-tRNA(Asp) + 18 Gln-tRNA(Gln) + 21 Glu-tRNA(Glu) + 19 Gly-tRNA(Gly) + 11 His-tRNA(His) + 18 Ile-tRNA(Ile) + 26 Leu-tRNA(Leu) + 11 Lys-tRNA(Lys) + 11 Met-tRNA(Met) + 19 Phe-tRNA(Phe) + 12 Pro-tRNA(Pro) + 27 Ser-tRNA(Ser) + 16 Thr-tRNA(Thr) + 6 Trp-tRNA(Trp) + 11 Tyr-tRNA(Tyr) + 24 Val-tRNA(Val) -> 1422 H+ + 1422 phosphate + 711 ADP + 711 GDP + 25 tRNA(Ala) + 19 tRNA(Arg) + 46 tRNA(Asn) + 15 tRNA(Asp) + 18 tRNA(Gln) + 21 tRNA(Glu) + 19 tRNA(Gly) + 11 tRNA(His) + 18 tRNA(Ile) + 26 tRNA(Leu) + 11 tRNA(Lys) + 11 tRNA(Met) + 19 tRNA(Phe) + 12 tRNA(Pro) + 27 tRNA(Ser) + 16 tRNA(Thr) + 6 tRNA(Trp) + 11 tRNA(Tyr) + 24 tRNA(Val) + YNL229C_peptide  (cytoplasm)

18931. r_YNL241C_peptide_translation
   2026 H2O + 1013 ATP + 1013 GTP + 29 Ala-tRNA(Ala) + 25 Arg-tRNA(Arg) + 21 Asn-tRNA(Asn) + 37 Asp-tRNA(Asp) + Cys-tRNA(Cys) + 15 Gln-tRNA(Gln) + 38 Glu-tRNA(Glu) + 32 Gly-tRNA(Gly) + 10 His-tRNA(His) + 27 Ile-tRNA(Ile) + 45 Leu-tRNA(Leu) + 43 Lys-tRNA(Lys) + 12 Met-tRNA(Met) + 27 Phe-tRNA(Phe) + 29 Pro-tRNA(Pro) + 30 Ser-tRNA(Ser) + 22 Thr-tRNA(Thr) + 5 Trp-tRNA(Trp) + 21 Tyr-tRNA(Tyr) + 37 Val-tRNA(Val) -> 2026 H+ + 2026 phosphate + 1013 ADP + 1013 GDP + 29 tRNA(Ala) + 25 tRNA(Arg) + 21 tRNA(Asn) + 37 tRNA(Asp) + tRNA(Cys) + 15 tRNA(Gln) + 38 tRNA(Glu) + 32 tRNA(Gly) + 10 tRNA(His) + 27 tRNA(Ile) + 45 tRNA(Leu) + 43 tRNA(Lys) + 12 tRNA(Met) + 27 tRNA(Phe) + 29 tRNA(Pro) + 30 tRNA(Ser) + 22 tRNA(Thr) + 5 tRNA(Trp) + 21 tRNA(Tyr) + 37 tRNA(Val) + YNL241C_peptide  (cytoplasm)

18932. r_YNL247W_peptide_translation
   3074 H2O + 1537 ATP + 1537 GTP + 49 Ala-tRNA(Ala) + 24 Arg-tRNA(Arg) + 50 Asn-tRNA(Asn) + 53 Asp-tRNA(Asp) + 6 Cys-tRNA(Cys) + 37 Gln-tRNA(Gln) + 53 Glu-tRNA(Glu) + 34 Gly-tRNA(Gly) + 16 His-tRNA(His) + 51 Ile-tRNA(Ile) + 66 Leu-tRNA(Leu) + 77 Lys-tRNA(Lys) + 13 Met-tRNA(Met) + 38 Phe-tRNA(Phe) + 30 Pro-tRNA(Pro) + 54 Ser-tRNA(Ser) + 43 Thr-tRNA(Thr) + 14 Trp-tRNA(Trp) + 21 Tyr-tRNA(Tyr) + 39 Val-tRNA(Val) -> 3074 H+ + 3074 phosphate + 1537 ADP + 1537 GDP + 49 tRNA(Ala) + 24 tRNA(Arg) + 50 tRNA(Asn) + 53 tRNA(Asp) + 6 tRNA(Cys) + 37 tRNA(Gln) + 53 tRNA(Glu) + 34 tRNA(Gly) + 16 tRNA(His) + 51 tRNA(Ile) + 66 tRNA(Leu) + 77 tRNA(Lys) + 13 tRNA(Met) + 38 tRNA(Phe) + 30 tRNA(Pro) + 54 tRNA(Ser) + 43 tRNA(Thr) + 14 tRNA(Trp) + 21 tRNA(Tyr) + 39 tRNA(Val) + YNL247W_peptide  (cytoplasm)

18933. r_YNL256W_peptide_translation
   3302 H2O + 1651 ATP + 1651 GTP + 39 Ala-tRNA(Ala) + 35 Arg-tRNA(Arg) + 44 Asn-tRNA(Asn) + 52 Asp-tRNA(Asp) + 12 Cys-tRNA(Cys) + 31 Gln-tRNA(Gln) + 55 Glu-tRNA(Glu) + 38 Gly-tRNA(Gly) + 21 His-tRNA(His) + 71 Ile-tRNA(Ile) + 76 Leu-tRNA(Leu) + 60 Lys-tRNA(Lys) + 20 Met-tRNA(Met) + 36 Phe-tRNA(Phe) + 38 Pro-tRNA(Pro) + 67 Ser-tRNA(Ser) + 41 Thr-tRNA(Thr) + 7 Trp-tRNA(Trp) + 20 Tyr-tRNA(Tyr) + 62 Val-tRNA(Val) -> 3302 H+ + 3302 phosphate + 1651 ADP + 1651 GDP + 39 tRNA(Ala) + 35 tRNA(Arg) + 44 tRNA(Asn) + 52 tRNA(Asp) + 12 tRNA(Cys) + 31 tRNA(Gln) + 55 tRNA(Glu) + 38 tRNA(Gly) + 21 tRNA(His) + 71 tRNA(Ile) + 76 tRNA(Leu) + 60 tRNA(Lys) + 20 tRNA(Met) + 36 tRNA(Phe) + 38 tRNA(Pro) + 67 tRNA(Ser) + 41 tRNA(Thr) + 7 tRNA(Trp) + 20 tRNA(Tyr) + 62 tRNA(Val) + YNL256W_peptide  (cytoplasm)

18934. r_YNL267W_peptide_translation
   4270 H2O + 2135 ATP + 2135 GTP + 71 Ala-tRNA(Ala) + 53 Arg-tRNA(Arg) + 75 Asn-tRNA(Asn) + 69 Asp-tRNA(Asp) + 8 Cys-tRNA(Cys) + 47 Gln-tRNA(Gln) + 74 Glu-tRNA(Glu) + 48 Gly-tRNA(Gly) + 22 His-tRNA(His) + 60 Ile-tRNA(Ile) + 109 Leu-tRNA(Leu) + 78 Lys-tRNA(Lys) + 28 Met-tRNA(Met) + 44 Phe-tRNA(Phe) + 32 Pro-tRNA(Pro) + 107 Ser-tRNA(Ser) + 60 Thr-tRNA(Thr) + 5 Trp-tRNA(Trp) + 27 Tyr-tRNA(Tyr) + 50 Val-tRNA(Val) -> 4270 H+ + 4270 phosphate + 2135 ADP + 2135 GDP + 71 tRNA(Ala) + 53 tRNA(Arg) + 75 tRNA(Asn) + 69 tRNA(Asp) + 8 tRNA(Cys) + 47 tRNA(Gln) + 74 tRNA(Glu) + 48 tRNA(Gly) + 22 tRNA(His) + 60 tRNA(Ile) + 109 tRNA(Leu) + 78 tRNA(Lys) + 28 tRNA(Met) + 44 tRNA(Phe) + 32 tRNA(Pro) + 107 tRNA(Ser) + 60 tRNA(Thr) + 5 tRNA(Trp) + 27 tRNA(Tyr) + 50 tRNA(Val) + YNL267W_peptide  (cytoplasm)

18935. r_YNL268W_peptide_translation
   2450 H2O + 1225 ATP + 1225 GTP + 54 Ala-tRNA(Ala) + 21 Arg-tRNA(Arg) + 30 Asn-tRNA(Asn) + 20 Asp-tRNA(Asp) + 6 Cys-tRNA(Cys) + 19 Gln-tRNA(Gln) + 29 Glu-tRNA(Glu) + 45 Gly-tRNA(Gly) + 9 His-tRNA(His) + 61 Ile-tRNA(Ile) + 46 Leu-tRNA(Leu) + 26 Lys-tRNA(Lys) + 13 Met-tRNA(Met) + 40 Phe-tRNA(Phe) + 23 Pro-tRNA(Pro) + 45 Ser-tRNA(Ser) + 31 Thr-tRNA(Thr) + 16 Trp-tRNA(Trp) + 27 Tyr-tRNA(Tyr) + 51 Val-tRNA(Val) -> 2450 H+ + 2450 phosphate + 1225 ADP + 1225 GDP + 54 tRNA(Ala) + 21 tRNA(Arg) + 30 tRNA(Asn) + 20 tRNA(Asp) + 6 tRNA(Cys) + 19 tRNA(Gln) + 29 tRNA(Glu) + 45 tRNA(Gly) + 9 tRNA(His) + 61 tRNA(Ile) + 46 tRNA(Leu) + 26 tRNA(Lys) + 13 tRNA(Met) + 40 tRNA(Phe) + 23 tRNA(Pro) + 45 tRNA(Ser) + 31 tRNA(Thr) + 16 tRNA(Trp) + 27 tRNA(Tyr) + 51 tRNA(Val) + YNL268W_peptide  (cytoplasm)

18936. r_YNL270C_peptide_translation
   2298 H2O + 1149 ATP + 1149 GTP + 43 Ala-tRNA(Ala) + 24 Arg-tRNA(Arg) + 18 Asn-tRNA(Asn) + 18 Asp-tRNA(Asp) + 7 Cys-tRNA(Cys) + 18 Gln-tRNA(Gln) + 28 Glu-tRNA(Glu) + 44 Gly-tRNA(Gly) + 3 His-tRNA(His) + 54 Ile-tRNA(Ile) + 54 Leu-tRNA(Leu) + 24 Lys-tRNA(Lys) + 13 Met-tRNA(Met) + 45 Phe-tRNA(Phe) + 24 Pro-tRNA(Pro) + 51 Ser-tRNA(Ser) + 26 Thr-tRNA(Thr) + 16 Trp-tRNA(Trp) + 20 Tyr-tRNA(Tyr) + 44 Val-tRNA(Val) -> 2298 H+ + 2298 phosphate + 1149 ADP + 1149 GDP + 43 tRNA(Ala) + 24 tRNA(Arg) + 18 tRNA(Asn) + 18 tRNA(Asp) + 7 tRNA(Cys) + 18 tRNA(Gln) + 28 tRNA(Glu) + 44 tRNA(Gly) + 3 tRNA(His) + 54 tRNA(Ile) + 54 tRNA(Leu) + 24 tRNA(Lys) + 13 tRNA(Met) + 45 tRNA(Phe) + 24 tRNA(Pro) + 51 tRNA(Ser) + 26 tRNA(Thr) + 16 tRNA(Trp) + 20 tRNA(Tyr) + 44 tRNA(Val) + YNL270C_peptide  (cytoplasm)

18937. r_YNL274C_peptide_translation
   1406 H2O + 703 ATP + 703 GTP + 21 Ala-tRNA(Ala) + 18 Arg-tRNA(Arg) + 18 Asn-tRNA(Asn) + 16 Asp-tRNA(Asp) + 4 Cys-tRNA(Cys) + 11 Gln-tRNA(Gln) + 32 Glu-tRNA(Glu) + 28 Gly-tRNA(Gly) + 11 His-tRNA(His) + 22 Ile-tRNA(Ile) + 33 Leu-tRNA(Leu) + 23 Lys-tRNA(Lys) + 7 Met-tRNA(Met) + 13 Phe-tRNA(Phe) + 18 Pro-tRNA(Pro) + 18 Ser-tRNA(Ser) + 18 Thr-tRNA(Thr) + 3 Trp-tRNA(Trp) + 5 Tyr-tRNA(Tyr) + 32 Val-tRNA(Val) -> 1406 H+ + 1406 phosphate + 703 ADP + 703 GDP + 21 tRNA(Ala) + 18 tRNA(Arg) + 18 tRNA(Asn) + 16 tRNA(Asp) + 4 tRNA(Cys) + 11 tRNA(Gln) + 32 tRNA(Glu) + 28 tRNA(Gly) + 11 tRNA(His) + 22 tRNA(Ile) + 33 tRNA(Leu) + 23 tRNA(Lys) + 7 tRNA(Met) + 13 tRNA(Phe) + 18 tRNA(Pro) + 18 tRNA(Ser) + 18 tRNA(Thr) + 3 tRNA(Trp) + 5 tRNA(Tyr) + 32 tRNA(Val) + YNL274C_peptide  (cytoplasm)

18938. r_YNL275W_peptide_translation
   2310 H2O + 1155 ATP + 1155 GTP + 31 Ala-tRNA(Ala) + 23 Arg-tRNA(Arg) + 25 Asn-tRNA(Asn) + 26 Asp-tRNA(Asp) + 10 Cys-tRNA(Cys) + 18 Gln-tRNA(Gln) + 21 Glu-tRNA(Glu) + 32 Gly-tRNA(Gly) + 11 His-tRNA(His) + 44 Ile-tRNA(Ile) + 65 Leu-tRNA(Leu) + 26 Lys-tRNA(Lys) + 15 Met-tRNA(Met) + 52 Phe-tRNA(Phe) + 26 Pro-tRNA(Pro) + 48 Ser-tRNA(Ser) + 38 Thr-tRNA(Thr) + 6 Trp-tRNA(Trp) + 19 Tyr-tRNA(Tyr) + 41 Val-tRNA(Val) -> 2310 H+ + 2310 phosphate + 1155 ADP + 1155 GDP + 31 tRNA(Ala) + 23 tRNA(Arg) + 25 tRNA(Asn) + 26 tRNA(Asp) + 10 tRNA(Cys) + 18 tRNA(Gln) + 21 tRNA(Glu) + 32 tRNA(Gly) + 11 tRNA(His) + 44 tRNA(Ile) + 65 tRNA(Leu) + 26 tRNA(Lys) + 15 tRNA(Met) + 52 tRNA(Phe) + 26 tRNA(Pro) + 48 tRNA(Ser) + 38 tRNA(Thr) + 6 tRNA(Trp) + 19 tRNA(Tyr) + 41 tRNA(Val) + YNL275W_peptide  (cytoplasm)

18939. r_YNL277W_peptide_translation
   1950 H2O + 975 ATP + 975 GTP + 37 Ala-tRNA(Ala) + 21 Arg-tRNA(Arg) + 20 Asn-tRNA(Asn) + 25 Asp-tRNA(Asp) + 7 Cys-tRNA(Cys) + 23 Gln-tRNA(Gln) + 32 Glu-tRNA(Glu) + 32 Gly-tRNA(Gly) + 9 His-tRNA(His) + 32 Ile-tRNA(Ile) + 41 Leu-tRNA(Leu) + 25 Lys-tRNA(Lys) + 9 Met-tRNA(Met) + 17 Phe-tRNA(Phe) + 19 Pro-tRNA(Pro) + 51 Ser-tRNA(Ser) + 32 Thr-tRNA(Thr) + 8 Trp-tRNA(Trp) + 16 Tyr-tRNA(Tyr) + 31 Val-tRNA(Val) -> 1950 H+ + 1950 phosphate + 975 ADP + 975 GDP + 37 tRNA(Ala) + 21 tRNA(Arg) + 20 tRNA(Asn) + 25 tRNA(Asp) + 7 tRNA(Cys) + 23 tRNA(Gln) + 32 tRNA(Glu) + 32 tRNA(Gly) + 9 tRNA(His) + 32 tRNA(Ile) + 41 tRNA(Leu) + 25 tRNA(Lys) + 9 tRNA(Met) + 17 tRNA(Phe) + 19 tRNA(Pro) + 51 tRNA(Ser) + 32 tRNA(Thr) + 8 tRNA(Trp) + 16 tRNA(Tyr) + 31 tRNA(Val) + YNL277W_peptide  (cytoplasm)

18940. r_YNL280C_peptide_translation
   1758 H2O + 879 ATP + 879 GTP + 16 Ala-tRNA(Ala) + 18 Arg-tRNA(Arg) + 20 Asn-tRNA(Asn) + 15 Asp-tRNA(Asp) + 7 Cys-tRNA(Cys) + 14 Gln-tRNA(Gln) + 19 Glu-tRNA(Glu) + 37 Gly-tRNA(Gly) + 9 His-tRNA(His) + 36 Ile-tRNA(Ile) + 65 Leu-tRNA(Leu) + 25 Lys-tRNA(Lys) + 11 Met-tRNA(Met) + 28 Phe-tRNA(Phe) + 15 Pro-tRNA(Pro) + 23 Ser-tRNA(Ser) + 19 Thr-tRNA(Thr) + 13 Trp-tRNA(Trp) + 25 Tyr-tRNA(Tyr) + 24 Val-tRNA(Val) -> 1758 H+ + 1758 phosphate + 879 ADP + 879 GDP + 16 tRNA(Ala) + 18 tRNA(Arg) + 20 tRNA(Asn) + 15 tRNA(Asp) + 7 tRNA(Cys) + 14 tRNA(Gln) + 19 tRNA(Glu) + 37 tRNA(Gly) + 9 tRNA(His) + 36 tRNA(Ile) + 65 tRNA(Leu) + 25 tRNA(Lys) + 11 tRNA(Met) + 28 tRNA(Phe) + 15 tRNA(Pro) + 23 tRNA(Ser) + 19 tRNA(Thr) + 13 tRNA(Trp) + 25 tRNA(Tyr) + 24 tRNA(Val) + YNL280C_peptide  (cytoplasm)

18941. r_YNL292W_peptide_translation
   1618 H2O + 809 ATP + 809 GTP + 25 Ala-tRNA(Ala) + 15 Arg-tRNA(Arg) + 14 Asn-tRNA(Asn) + 22 Asp-tRNA(Asp) + 2 Cys-tRNA(Cys) + 20 Gln-tRNA(Gln) + 41 Glu-tRNA(Glu) + 23 Gly-tRNA(Gly) + 8 His-tRNA(His) + 19 Ile-tRNA(Ile) + 36 Leu-tRNA(Leu) + 44 Lys-tRNA(Lys) + 8 Met-tRNA(Met) + 12 Phe-tRNA(Phe) + 15 Pro-tRNA(Pro) + 31 Ser-tRNA(Ser) + 24 Thr-tRNA(Thr) + 2 Trp-tRNA(Trp) + 12 Tyr-tRNA(Tyr) + 31 Val-tRNA(Val) -> 1618 H+ + 1618 phosphate + 809 ADP + 809 GDP + 25 tRNA(Ala) + 15 tRNA(Arg) + 14 tRNA(Asn) + 22 tRNA(Asp) + 2 tRNA(Cys) + 20 tRNA(Gln) + 41 tRNA(Glu) + 23 tRNA(Gly) + 8 tRNA(His) + 19 tRNA(Ile) + 36 tRNA(Leu) + 44 tRNA(Lys) + 8 tRNA(Met) + 12 tRNA(Phe) + 15 tRNA(Pro) + 31 tRNA(Ser) + 24 tRNA(Thr) + 2 tRNA(Trp) + 12 tRNA(Tyr) + 31 tRNA(Val) + YNL292W_peptide  (cytoplasm)

18942. r_YNL315C_peptide_translation
   1278 H2O + 639 ATP + 639 GTP + 15 Ala-tRNA(Ala) + 15 Arg-tRNA(Arg) + 18 Asn-tRNA(Asn) + 14 Asp-tRNA(Asp) + 2 Cys-tRNA(Cys) + 23 Gln-tRNA(Gln) + 24 Glu-tRNA(Glu) + 11 Gly-tRNA(Gly) + 9 His-tRNA(His) + 13 Ile-tRNA(Ile) + 31 Leu-tRNA(Leu) + 29 Lys-tRNA(Lys) + 12 Met-tRNA(Met) + 16 Phe-tRNA(Phe) + 18 Pro-tRNA(Pro) + 22 Ser-tRNA(Ser) + 16 Thr-tRNA(Thr) + 4 Trp-tRNA(Trp) + 7 Tyr-tRNA(Tyr) + 20 Val-tRNA(Val) -> 1278 H+ + 1278 phosphate + 639 ADP + 639 GDP + 15 tRNA(Ala) + 15 tRNA(Arg) + 18 tRNA(Asn) + 14 tRNA(Asp) + 2 tRNA(Cys) + 23 tRNA(Gln) + 24 tRNA(Glu) + 11 tRNA(Gly) + 9 tRNA(His) + 13 tRNA(Ile) + 31 tRNA(Leu) + 29 tRNA(Lys) + 12 tRNA(Met) + 16 tRNA(Phe) + 18 tRNA(Pro) + 22 tRNA(Ser) + 16 tRNA(Thr) + 4 tRNA(Trp) + 7 tRNA(Tyr) + 20 tRNA(Val) + YNL315C_peptide  (cytoplasm)

18943. r_YNL316C_peptide_translation
   1342 H2O + 671 ATP + 671 GTP + 18 Ala-tRNA(Ala) + 17 Arg-tRNA(Arg) + 21 Asn-tRNA(Asn) + 20 Asp-tRNA(Asp) + 8 Cys-tRNA(Cys) + 16 Gln-tRNA(Gln) + 21 Glu-tRNA(Glu) + 11 Gly-tRNA(Gly) + 11 His-tRNA(His) + 24 Ile-tRNA(Ile) + 33 Leu-tRNA(Leu) + 16 Lys-tRNA(Lys) + 5 Met-tRNA(Met) + 14 Phe-tRNA(Phe) + 16 Pro-tRNA(Pro) + 28 Ser-tRNA(Ser) + 21 Thr-tRNA(Thr) + 4 Trp-tRNA(Trp) + 13 Tyr-tRNA(Tyr) + 18 Val-tRNA(Val) -> 1342 H+ + 1342 phosphate + 671 ADP + 671 GDP + 18 tRNA(Ala) + 17 tRNA(Arg) + 21 tRNA(Asn) + 20 tRNA(Asp) + 8 tRNA(Cys) + 16 tRNA(Gln) + 21 tRNA(Glu) + 11 tRNA(Gly) + 11 tRNA(His) + 24 tRNA(Ile) + 33 tRNA(Leu) + 16 tRNA(Lys) + 5 tRNA(Met) + 14 tRNA(Phe) + 16 tRNA(Pro) + 28 tRNA(Ser) + 21 tRNA(Thr) + 4 tRNA(Trp) + 13 tRNA(Tyr) + 18 tRNA(Val) + YNL316C_peptide  (cytoplasm)

18944. r_YNL318C_peptide_translation
   2166 H2O + 1083 ATP + 1083 GTP + 22 Ala-tRNA(Ala) + 14 Arg-tRNA(Arg) + 29 Asn-tRNA(Asn) + 17 Asp-tRNA(Asp) + 10 Cys-tRNA(Cys) + 14 Gln-tRNA(Gln) + 23 Glu-tRNA(Glu) + 43 Gly-tRNA(Gly) + 7 His-tRNA(His) + 68 Ile-tRNA(Ile) + 54 Leu-tRNA(Leu) + 27 Lys-tRNA(Lys) + 19 Met-tRNA(Met) + 37 Phe-tRNA(Phe) + 17 Pro-tRNA(Pro) + 36 Ser-tRNA(Ser) + 37 Thr-tRNA(Thr) + 11 Trp-tRNA(Trp) + 24 Tyr-tRNA(Tyr) + 32 Val-tRNA(Val) -> 2166 H+ + 2166 phosphate + 1083 ADP + 1083 GDP + 22 tRNA(Ala) + 14 tRNA(Arg) + 29 tRNA(Asn) + 17 tRNA(Asp) + 10 tRNA(Cys) + 14 tRNA(Gln) + 23 tRNA(Glu) + 43 tRNA(Gly) + 7 tRNA(His) + 68 tRNA(Ile) + 54 tRNA(Leu) + 27 tRNA(Lys) + 19 tRNA(Met) + 37 tRNA(Phe) + 17 tRNA(Pro) + 36 tRNA(Ser) + 37 tRNA(Thr) + 11 tRNA(Trp) + 24 tRNA(Tyr) + 32 tRNA(Val) + YNL318C_peptide  (cytoplasm)

18945. r_YNL325C_peptide_translation
   3522 H2O + 1761 ATP + 1761 GTP + 35 Ala-tRNA(Ala) + 40 Arg-tRNA(Arg) + 54 Asn-tRNA(Asn) + 69 Asp-tRNA(Asp) + 11 Cys-tRNA(Cys) + 28 Gln-tRNA(Gln) + 53 Glu-tRNA(Glu) + 46 Gly-tRNA(Gly) + 24 His-tRNA(His) + 72 Ile-tRNA(Ile) + 76 Leu-tRNA(Leu) + 56 Lys-tRNA(Lys) + 21 Met-tRNA(Met) + 45 Phe-tRNA(Phe) + 28 Pro-tRNA(Pro) + 59 Ser-tRNA(Ser) + 61 Thr-tRNA(Thr) + 14 Trp-tRNA(Trp) + 45 Tyr-tRNA(Tyr) + 43 Val-tRNA(Val) -> 3522 H+ + 3522 phosphate + 1761 ADP + 1761 GDP + 35 tRNA(Ala) + 40 tRNA(Arg) + 54 tRNA(Asn) + 69 tRNA(Asp) + 11 tRNA(Cys) + 28 tRNA(Gln) + 53 tRNA(Glu) + 46 tRNA(Gly) + 24 tRNA(His) + 72 tRNA(Ile) + 76 tRNA(Leu) + 56 tRNA(Lys) + 21 tRNA(Met) + 45 tRNA(Phe) + 28 tRNA(Pro) + 59 tRNA(Ser) + 61 tRNA(Thr) + 14 tRNA(Trp) + 45 tRNA(Tyr) + 43 tRNA(Val) + YNL325C_peptide  (cytoplasm)

18946. r_YNL331C_peptide_translation
   1510 H2O + 755 ATP + 755 GTP + 28 Ala-tRNA(Ala) + 17 Arg-tRNA(Arg) + 13 Asn-tRNA(Asn) + 19 Asp-tRNA(Asp) + 2 Cys-tRNA(Cys) + 11 Gln-tRNA(Gln) + 28 Glu-tRNA(Glu) + 32 Gly-tRNA(Gly) + 8 His-tRNA(His) + 27 Ile-tRNA(Ile) + 31 Leu-tRNA(Leu) + 27 Lys-tRNA(Lys) + 12 Met-tRNA(Met) + 14 Phe-tRNA(Phe) + 16 Pro-tRNA(Pro) + 29 Ser-tRNA(Ser) + 18 Thr-tRNA(Thr) + 9 Trp-tRNA(Trp) + 13 Tyr-tRNA(Tyr) + 23 Val-tRNA(Val) -> 1510 H+ + 1510 phosphate + 755 ADP + 755 GDP + 28 tRNA(Ala) + 17 tRNA(Arg) + 13 tRNA(Asn) + 19 tRNA(Asp) + 2 tRNA(Cys) + 11 tRNA(Gln) + 28 tRNA(Glu) + 32 tRNA(Gly) + 8 tRNA(His) + 27 tRNA(Ile) + 31 tRNA(Leu) + 27 tRNA(Lys) + 12 tRNA(Met) + 14 tRNA(Phe) + 16 tRNA(Pro) + 29 tRNA(Ser) + 18 tRNA(Thr) + 9 tRNA(Trp) + 13 tRNA(Tyr) + 23 tRNA(Val) + YNL331C_peptide  (cytoplasm)

18947. r_YNL333W_peptide_translation
   1198 H2O + 599 ATP + 599 GTP + 34 Ala-tRNA(Ala) + 11 Arg-tRNA(Arg) + 7 Asn-tRNA(Asn) + 15 Asp-tRNA(Asp) + 5 Cys-tRNA(Cys) + 10 Gln-tRNA(Gln) + 26 Glu-tRNA(Glu) + 26 Gly-tRNA(Gly) + 6 His-tRNA(His) + 23 Ile-tRNA(Ile) + 23 Leu-tRNA(Leu) + 22 Lys-tRNA(Lys) + 13 Met-tRNA(Met) + 8 Phe-tRNA(Phe) + 11 Pro-tRNA(Pro) + 16 Ser-tRNA(Ser) + 14 Thr-tRNA(Thr) + 2 Trp-tRNA(Trp) + 3 Tyr-tRNA(Tyr) + 24 Val-tRNA(Val) -> 1198 H+ + 1198 phosphate + 599 ADP + 599 GDP + 34 tRNA(Ala) + 11 tRNA(Arg) + 7 tRNA(Asn) + 15 tRNA(Asp) + 5 tRNA(Cys) + 10 tRNA(Gln) + 26 tRNA(Glu) + 26 tRNA(Gly) + 6 tRNA(His) + 23 tRNA(Ile) + 23 tRNA(Leu) + 22 tRNA(Lys) + 13 tRNA(Met) + 8 tRNA(Phe) + 11 tRNA(Pro) + 16 tRNA(Ser) + 14 tRNA(Thr) + 2 tRNA(Trp) + 3 tRNA(Tyr) + 24 tRNA(Val) + YNL333W_peptide  (cytoplasm)

18948. r_YNL334C_peptide_translation
   894 H2O + 447 ATP + 447 GTP + 16 Ala-tRNA(Ala) + 9 Arg-tRNA(Arg) + 13 Asn-tRNA(Asn) + 12 Asp-tRNA(Asp) + 5 Cys-tRNA(Cys) + 10 Gln-tRNA(Gln) + 15 Glu-tRNA(Glu) + 11 Gly-tRNA(Gly) + 7 His-tRNA(His) + 16 Ile-tRNA(Ile) + 19 Leu-tRNA(Leu) + 17 Lys-tRNA(Lys) + 5 Met-tRNA(Met) + 13 Phe-tRNA(Phe) + 7 Pro-tRNA(Pro) + 11 Ser-tRNA(Ser) + 10 Thr-tRNA(Thr) + 2 Trp-tRNA(Trp) + 6 Tyr-tRNA(Tyr) + 19 Val-tRNA(Val) -> 894 H+ + 894 phosphate + 447 ADP + 447 GDP + 16 tRNA(Ala) + 9 tRNA(Arg) + 13 tRNA(Asn) + 12 tRNA(Asp) + 5 tRNA(Cys) + 10 tRNA(Gln) + 15 tRNA(Glu) + 11 tRNA(Gly) + 7 tRNA(His) + 16 tRNA(Ile) + 19 tRNA(Leu) + 17 tRNA(Lys) + 5 tRNA(Met) + 13 tRNA(Phe) + 7 tRNA(Pro) + 11 tRNA(Ser) + 10 tRNA(Thr) + 2 tRNA(Trp) + 6 tRNA(Tyr) + 19 tRNA(Val) + YNL334C_peptide  (cytoplasm)

18949. r_YNL335W_peptide_translation
   906 H2O + 453 ATP + 453 GTP + 18 Ala-tRNA(Ala) + 13 Arg-tRNA(Arg) + 12 Asn-tRNA(Asn) + 14 Asp-tRNA(Asp) + 3 Cys-tRNA(Cys) + 8 Gln-tRNA(Gln) + 11 Glu-tRNA(Glu) + 12 Gly-tRNA(Gly) + 6 His-tRNA(His) + 14 Ile-tRNA(Ile) + 19 Leu-tRNA(Leu) + 7 Lys-tRNA(Lys) + 4 Met-tRNA(Met) + 9 Phe-tRNA(Phe) + 11 Pro-tRNA(Pro) + 13 Ser-tRNA(Ser) + 20 Thr-tRNA(Thr) + 3 Trp-tRNA(Trp) + 9 Tyr-tRNA(Tyr) + 20 Val-tRNA(Val) -> 906 H+ + 906 phosphate + 453 ADP + 453 GDP + 18 tRNA(Ala) + 13 tRNA(Arg) + 12 tRNA(Asn) + 14 tRNA(Asp) + 3 tRNA(Cys) + 8 tRNA(Gln) + 11 tRNA(Glu) + 12 tRNA(Gly) + 6 tRNA(His) + 14 tRNA(Ile) + 19 tRNA(Leu) + 7 tRNA(Lys) + 4 tRNA(Met) + 9 tRNA(Phe) + 11 tRNA(Pro) + 13 tRNA(Ser) + 20 tRNA(Thr) + 3 tRNA(Trp) + 9 tRNA(Tyr) + 20 tRNA(Val) + YNL335W_peptide  (cytoplasm)

18950. r_YNR001C_peptide_translation
   1922 H2O + 961 ATP + 961 GTP + 41 Ala-tRNA(Ala) + 21 Arg-tRNA(Arg) + 13 Asn-tRNA(Asn) + 19 Asp-tRNA(Asp) + Cys-tRNA(Cys) + 15 Gln-tRNA(Gln) + 39 Glu-tRNA(Glu) + 35 Gly-tRNA(Gly) + 13 His-tRNA(His) + 25 Ile-tRNA(Ile) + 57 Leu-tRNA(Leu) + 39 Lys-tRNA(Lys) + 6 Met-tRNA(Met) + 18 Phe-tRNA(Phe) + 23 Pro-tRNA(Pro) + 36 Ser-tRNA(Ser) + 26 Thr-tRNA(Thr) + 6 Trp-tRNA(Trp) + 20 Tyr-tRNA(Tyr) + 27 Val-tRNA(Val) -> 1922 H+ + 1922 phosphate + 961 ADP + 961 GDP + 41 tRNA(Ala) + 21 tRNA(Arg) + 13 tRNA(Asn) + 19 tRNA(Asp) + tRNA(Cys) + 15 tRNA(Gln) + 39 tRNA(Glu) + 35 tRNA(Gly) + 13 tRNA(His) + 25 tRNA(Ile) + 57 tRNA(Leu) + 39 tRNA(Lys) + 6 tRNA(Met) + 18 tRNA(Phe) + 23 tRNA(Pro) + 36 tRNA(Ser) + 26 tRNA(Thr) + 6 tRNA(Trp) + 20 tRNA(Tyr) + 27 tRNA(Val) + YNR001C_peptide  (cytoplasm)

18951. r_YNR008W_peptide_translation
   2650 H2O + 1325 ATP + 1325 GTP + 34 Ala-tRNA(Ala) + 37 Arg-tRNA(Arg) + 41 Asn-tRNA(Asn) + 44 Asp-tRNA(Asp) + 5 Cys-tRNA(Cys) + 22 Gln-tRNA(Gln) + 41 Glu-tRNA(Glu) + 54 Gly-tRNA(Gly) + 22 His-tRNA(His) + 37 Ile-tRNA(Ile) + 55 Leu-tRNA(Leu) + 39 Lys-tRNA(Lys) + 23 Met-tRNA(Met) + 31 Phe-tRNA(Phe) + 27 Pro-tRNA(Pro) + 51 Ser-tRNA(Ser) + 23 Thr-tRNA(Thr) + 16 Trp-tRNA(Trp) + 24 Tyr-tRNA(Tyr) + 36 Val-tRNA(Val) -> 2650 H+ + 2650 phosphate + 1325 ADP + 1325 GDP + 34 tRNA(Ala) + 37 tRNA(Arg) + 41 tRNA(Asn) + 44 tRNA(Asp) + 5 tRNA(Cys) + 22 tRNA(Gln) + 41 tRNA(Glu) + 54 tRNA(Gly) + 22 tRNA(His) + 37 tRNA(Ile) + 55 tRNA(Leu) + 39 tRNA(Lys) + 23 tRNA(Met) + 31 tRNA(Phe) + 27 tRNA(Pro) + 51 tRNA(Ser) + 23 tRNA(Thr) + 16 tRNA(Trp) + 24 tRNA(Tyr) + 36 tRNA(Val) + YNR008W_peptide  (cytoplasm)

18952. r_YNR012W_peptide_translation
   2010 H2O + 1005 ATP + 1005 GTP + 32 Ala-tRNA(Ala) + 24 Arg-tRNA(Arg) + 32 Asn-tRNA(Asn) + 35 Asp-tRNA(Asp) + 8 Cys-tRNA(Cys) + 13 Gln-tRNA(Gln) + 22 Glu-tRNA(Glu) + 25 Gly-tRNA(Gly) + 12 His-tRNA(His) + 51 Ile-tRNA(Ile) + 48 Leu-tRNA(Leu) + 34 Lys-tRNA(Lys) + 13 Met-tRNA(Met) + 20 Phe-tRNA(Phe) + 22 Pro-tRNA(Pro) + 35 Ser-tRNA(Ser) + 22 Thr-tRNA(Thr) + 5 Trp-tRNA(Trp) + 14 Tyr-tRNA(Tyr) + 35 Val-tRNA(Val) -> 2010 H+ + 2010 phosphate + 1005 ADP + 1005 GDP + 32 tRNA(Ala) + 24 tRNA(Arg) + 32 tRNA(Asn) + 35 tRNA(Asp) + 8 tRNA(Cys) + 13 tRNA(Gln) + 22 tRNA(Glu) + 25 tRNA(Gly) + 12 tRNA(His) + 51 tRNA(Ile) + 48 tRNA(Leu) + 34 tRNA(Lys) + 13 tRNA(Met) + 20 tRNA(Phe) + 22 tRNA(Pro) + 35 tRNA(Ser) + 22 tRNA(Thr) + 5 tRNA(Trp) + 14 tRNA(Tyr) + 35 tRNA(Val) + YNR012W_peptide  (cytoplasm)

18953. r_YNR013C_peptide_translation
   3582 H2O + 1791 ATP + 1791 GTP + 56 Ala-tRNA(Ala) + 25 Arg-tRNA(Arg) + 55 Asn-tRNA(Asn) + 35 Asp-tRNA(Asp) + 10 Cys-tRNA(Cys) + 41 Gln-tRNA(Gln) + 30 Glu-tRNA(Glu) + 37 Gly-tRNA(Gly) + 20 His-tRNA(His) + 76 Ile-tRNA(Ile) + 105 Leu-tRNA(Leu) + 43 Lys-tRNA(Lys) + 31 Met-tRNA(Met) + 47 Phe-tRNA(Phe) + 42 Pro-tRNA(Pro) + 97 Ser-tRNA(Ser) + 57 Thr-tRNA(Thr) + 13 Trp-tRNA(Trp) + 20 Tyr-tRNA(Tyr) + 55 Val-tRNA(Val) -> 3582 H+ + 3582 phosphate + 1791 ADP + 1791 GDP + 56 tRNA(Ala) + 25 tRNA(Arg) + 55 tRNA(Asn) + 35 tRNA(Asp) + 10 tRNA(Cys) + 41 tRNA(Gln) + 30 tRNA(Glu) + 37 tRNA(Gly) + 20 tRNA(His) + 76 tRNA(Ile) + 105 tRNA(Leu) + 43 tRNA(Lys) + 31 tRNA(Met) + 47 tRNA(Phe) + 42 tRNA(Pro) + 97 tRNA(Ser) + 57 tRNA(Thr) + 13 tRNA(Trp) + 20 tRNA(Tyr) + 55 tRNA(Val) + YNR013C_peptide  (cytoplasm)

18954. r_YNR016C_peptide_translation
   8938 H2O + 4469 ATP + 4469 GTP + 157 Ala-tRNA(Ala) + 122 Arg-tRNA(Arg) + 102 Asn-tRNA(Asn) + 123 Asp-tRNA(Asp) + 12 Cys-tRNA(Cys) + 80 Gln-tRNA(Gln) + 173 Glu-tRNA(Glu) + 149 Gly-tRNA(Gly) + 53 His-tRNA(His) + 161 Ile-tRNA(Ile) + 199 Leu-tRNA(Leu) + 137 Lys-tRNA(Lys) + 51 Met-tRNA(Met) + 92 Phe-tRNA(Phe) + 105 Pro-tRNA(Pro) + 156 Ser-tRNA(Ser) + 113 Thr-tRNA(Thr) + 24 Trp-tRNA(Trp) + 68 Tyr-tRNA(Tyr) + 157 Val-tRNA(Val) -> 8938 H+ + 8938 phosphate + 4469 ADP + 4469 GDP + 157 tRNA(Ala) + 122 tRNA(Arg) + 102 tRNA(Asn) + 123 tRNA(Asp) + 12 tRNA(Cys) + 80 tRNA(Gln) + 173 tRNA(Glu) + 149 tRNA(Gly) + 53 tRNA(His) + 161 tRNA(Ile) + 199 tRNA(Leu) + 137 tRNA(Lys) + 51 tRNA(Met) + 92 tRNA(Phe) + 105 tRNA(Pro) + 156 tRNA(Ser) + 113 tRNA(Thr) + 24 tRNA(Trp) + 68 tRNA(Tyr) + 157 tRNA(Val) + YNR016C_peptide  (cytoplasm)

18955. r_YNR019W_peptide_translation
   2574 H2O + 1287 ATP + 1287 GTP + 37 Ala-tRNA(Ala) + 22 Arg-tRNA(Arg) + 28 Asn-tRNA(Asn) + 29 Asp-tRNA(Asp) + 8 Cys-tRNA(Cys) + 16 Gln-tRNA(Gln) + 33 Glu-tRNA(Glu) + 31 Gly-tRNA(Gly) + 14 His-tRNA(His) + 45 Ile-tRNA(Ile) + 64 Leu-tRNA(Leu) + 41 Lys-tRNA(Lys) + 26 Met-tRNA(Met) + 50 Phe-tRNA(Phe) + 17 Pro-tRNA(Pro) + 51 Ser-tRNA(Ser) + 45 Thr-tRNA(Thr) + 16 Trp-tRNA(Trp) + 28 Tyr-tRNA(Tyr) + 42 Val-tRNA(Val) -> 2574 H+ + 2574 phosphate + 1287 ADP + 1287 GDP + 37 tRNA(Ala) + 22 tRNA(Arg) + 28 tRNA(Asn) + 29 tRNA(Asp) + 8 tRNA(Cys) + 16 tRNA(Gln) + 33 tRNA(Glu) + 31 tRNA(Gly) + 14 tRNA(His) + 45 tRNA(Ile) + 64 tRNA(Leu) + 41 tRNA(Lys) + 26 tRNA(Met) + 50 tRNA(Phe) + 17 tRNA(Pro) + 51 tRNA(Ser) + 45 tRNA(Thr) + 16 tRNA(Trp) + 28 tRNA(Tyr) + 42 tRNA(Val) + YNR019W_peptide  (cytoplasm)

18956. r_YNR027W_peptide_translation
   1274 H2O + 637 ATP + 637 GTP + 16 Ala-tRNA(Ala) + 11 Arg-tRNA(Arg) + 11 Asn-tRNA(Asn) + 21 Asp-tRNA(Asp) + 6 Cys-tRNA(Cys) + 16 Gln-tRNA(Gln) + 14 Glu-tRNA(Glu) + 21 Gly-tRNA(Gly) + 6 His-tRNA(His) + 25 Ile-tRNA(Ile) + 38 Leu-tRNA(Leu) + 22 Lys-tRNA(Lys) + 5 Met-tRNA(Met) + 14 Phe-tRNA(Phe) + 9 Pro-tRNA(Pro) + 26 Ser-tRNA(Ser) + 18 Thr-tRNA(Thr) + 3 Trp-tRNA(Trp) + 11 Tyr-tRNA(Tyr) + 25 Val-tRNA(Val) -> 1274 H+ + 1274 phosphate + 637 ADP + 637 GDP + 16 tRNA(Ala) + 11 tRNA(Arg) + 11 tRNA(Asn) + 21 tRNA(Asp) + 6 tRNA(Cys) + 16 tRNA(Gln) + 14 tRNA(Glu) + 21 tRNA(Gly) + 6 tRNA(His) + 25 tRNA(Ile) + 38 tRNA(Leu) + 22 tRNA(Lys) + 5 tRNA(Met) + 14 tRNA(Phe) + 9 tRNA(Pro) + 26 tRNA(Ser) + 18 tRNA(Thr) + 3 tRNA(Trp) + 11 tRNA(Tyr) + 25 tRNA(Val) + YNR027W_peptide  (cytoplasm)

18957. r_YNR030W_peptide_translation
   2210 H2O + 1105 ATP + 1105 GTP + 31 Ala-tRNA(Ala) + 13 Arg-tRNA(Arg) + 24 Asn-tRNA(Asn) + 21 Asp-tRNA(Asp) + 4 Cys-tRNA(Cys) + 13 Gln-tRNA(Gln) + 24 Glu-tRNA(Glu) + 27 Gly-tRNA(Gly) + 11 His-tRNA(His) + 47 Ile-tRNA(Ile) + 65 Leu-tRNA(Leu) + 30 Lys-tRNA(Lys) + 18 Met-tRNA(Met) + 45 Phe-tRNA(Phe) + 23 Pro-tRNA(Pro) + 38 Ser-tRNA(Ser) + 42 Thr-tRNA(Thr) + 10 Trp-tRNA(Trp) + 23 Tyr-tRNA(Tyr) + 43 Val-tRNA(Val) -> 2210 H+ + 2210 phosphate + 1105 ADP + 1105 GDP + 31 tRNA(Ala) + 13 tRNA(Arg) + 24 tRNA(Asn) + 21 tRNA(Asp) + 4 tRNA(Cys) + 13 tRNA(Gln) + 24 tRNA(Glu) + 27 tRNA(Gly) + 11 tRNA(His) + 47 tRNA(Ile) + 65 tRNA(Leu) + 30 tRNA(Lys) + 18 tRNA(Met) + 45 tRNA(Phe) + 23 tRNA(Pro) + 38 tRNA(Ser) + 42 tRNA(Thr) + 10 tRNA(Trp) + 23 tRNA(Tyr) + 43 tRNA(Val) + YNR030W_peptide  (cytoplasm)

18958. r_YNR033W_peptide_translation
   3154 H2O + 1577 ATP + 1577 GTP + 32 Ala-tRNA(Ala) + 23 Arg-tRNA(Arg) + 40 Asn-tRNA(Asn) + 48 Asp-tRNA(Asp) + 16 Cys-tRNA(Cys) + 36 Gln-tRNA(Gln) + 49 Glu-tRNA(Glu) + 53 Gly-tRNA(Gly) + 17 His-tRNA(His) + 54 Ile-tRNA(Ile) + 76 Leu-tRNA(Leu) + 56 Lys-tRNA(Lys) + 20 Met-tRNA(Met) + 34 Phe-tRNA(Phe) + 37 Pro-tRNA(Pro) + 60 Ser-tRNA(Ser) + 46 Thr-tRNA(Thr) + 11 Trp-tRNA(Trp) + 28 Tyr-tRNA(Tyr) + 52 Val-tRNA(Val) -> 3154 H+ + 3154 phosphate + 1577 ADP + 1577 GDP + 32 tRNA(Ala) + 23 tRNA(Arg) + 40 tRNA(Asn) + 48 tRNA(Asp) + 16 tRNA(Cys) + 36 tRNA(Gln) + 49 tRNA(Glu) + 53 tRNA(Gly) + 17 tRNA(His) + 54 tRNA(Ile) + 76 tRNA(Leu) + 56 tRNA(Lys) + 20 tRNA(Met) + 34 tRNA(Phe) + 37 tRNA(Pro) + 60 tRNA(Ser) + 46 tRNA(Thr) + 11 tRNA(Trp) + 28 tRNA(Tyr) + 52 tRNA(Val) + YNR033W_peptide  (cytoplasm)

18959. r_YNR041C_peptide_translation
   1494 H2O + 747 ATP + 747 GTP + 33 Ala-tRNA(Ala) + 21 Arg-tRNA(Arg) + 8 Asn-tRNA(Asn) + 10 Asp-tRNA(Asp) + 6 Cys-tRNA(Cys) + 8 Gln-tRNA(Gln) + 7 Glu-tRNA(Glu) + 35 Gly-tRNA(Gly) + His-tRNA(His) + 22 Ile-tRNA(Ile) + 48 Leu-tRNA(Leu) + 20 Lys-tRNA(Lys) + 16 Met-tRNA(Met) + 19 Phe-tRNA(Phe) + 19 Pro-tRNA(Pro) + 36 Ser-tRNA(Ser) + 17 Thr-tRNA(Thr) + 12 Trp-tRNA(Trp) + 15 Tyr-tRNA(Tyr) + 20 Val-tRNA(Val) -> 1494 H+ + 1494 phosphate + 747 ADP + 747 GDP + 33 tRNA(Ala) + 21 tRNA(Arg) + 8 tRNA(Asn) + 10 tRNA(Asp) + 6 tRNA(Cys) + 8 tRNA(Gln) + 7 tRNA(Glu) + 35 tRNA(Gly) + tRNA(His) + 22 tRNA(Ile) + 48 tRNA(Leu) + 20 tRNA(Lys) + 16 tRNA(Met) + 19 tRNA(Phe) + 19 tRNA(Pro) + 36 tRNA(Ser) + 17 tRNA(Thr) + 12 tRNA(Trp) + 15 tRNA(Tyr) + 20 tRNA(Val) + YNR041C_peptide  (cytoplasm)

18960. r_YNR043W_peptide_translation
   1590 H2O + 795 ATP + 795 GTP + 37 Ala-tRNA(Ala) + 16 Arg-tRNA(Arg) + 16 Asn-tRNA(Asn) + 22 Asp-tRNA(Asp) + 5 Cys-tRNA(Cys) + 16 Gln-tRNA(Gln) + 27 Glu-tRNA(Glu) + 18 Gly-tRNA(Gly) + 7 His-tRNA(His) + 19 Ile-tRNA(Ile) + 34 Leu-tRNA(Leu) + 25 Lys-tRNA(Lys) + 11 Met-tRNA(Met) + 20 Phe-tRNA(Phe) + 15 Pro-tRNA(Pro) + 38 Ser-tRNA(Ser) + 31 Thr-tRNA(Thr) + 7 Trp-tRNA(Trp) + 10 Tyr-tRNA(Tyr) + 23 Val-tRNA(Val) -> 1590 H+ + 1590 phosphate + 795 ADP + 795 GDP + 37 tRNA(Ala) + 16 tRNA(Arg) + 16 tRNA(Asn) + 22 tRNA(Asp) + 5 tRNA(Cys) + 16 tRNA(Gln) + 27 tRNA(Glu) + 18 tRNA(Gly) + 7 tRNA(His) + 19 tRNA(Ile) + 34 tRNA(Leu) + 25 tRNA(Lys) + 11 tRNA(Met) + 20 tRNA(Phe) + 15 tRNA(Pro) + 38 tRNA(Ser) + 31 tRNA(Thr) + 7 tRNA(Trp) + 10 tRNA(Tyr) + 23 tRNA(Val) + YNR043W_peptide  (cytoplasm)

18961. r_YNR050C_peptide_translation
   1790 H2O + 895 ATP + 895 GTP + 41 Ala-tRNA(Ala) + 15 Arg-tRNA(Arg) + 15 Asn-tRNA(Asn) + 36 Asp-tRNA(Asp) + 4 Cys-tRNA(Cys) + 6 Gln-tRNA(Gln) + 25 Glu-tRNA(Glu) + 32 Gly-tRNA(Gly) + 5 His-tRNA(His) + 28 Ile-tRNA(Ile) + 44 Leu-tRNA(Leu) + 34 Lys-tRNA(Lys) + 10 Met-tRNA(Met) + 14 Phe-tRNA(Phe) + 22 Pro-tRNA(Pro) + 31 Ser-tRNA(Ser) + 28 Thr-tRNA(Thr) + 6 Trp-tRNA(Trp) + 20 Tyr-tRNA(Tyr) + 31 Val-tRNA(Val) -> 1790 H+ + 1790 phosphate + 895 ADP + 895 GDP + 41 tRNA(Ala) + 15 tRNA(Arg) + 15 tRNA(Asn) + 36 tRNA(Asp) + 4 tRNA(Cys) + 6 tRNA(Gln) + 25 tRNA(Glu) + 32 tRNA(Gly) + 5 tRNA(His) + 28 tRNA(Ile) + 44 tRNA(Leu) + 34 tRNA(Lys) + 10 tRNA(Met) + 14 tRNA(Phe) + 22 tRNA(Pro) + 31 tRNA(Ser) + 28 tRNA(Thr) + 6 tRNA(Trp) + 20 tRNA(Tyr) + 31 tRNA(Val) + YNR050C_peptide  (cytoplasm)

18962. r_YNR056C_peptide_translation
   2250 H2O + 1125 ATP + 1125 GTP + 29 Ala-tRNA(Ala) + 15 Arg-tRNA(Arg) + 22 Asn-tRNA(Asn) + 15 Asp-tRNA(Asp) + 19 Cys-tRNA(Cys) + 11 Gln-tRNA(Gln) + 20 Glu-tRNA(Glu) + 35 Gly-tRNA(Gly) + 10 His-tRNA(His) + 56 Ile-tRNA(Ile) + 49 Leu-tRNA(Leu) + 20 Lys-tRNA(Lys) + 17 Met-tRNA(Met) + 48 Phe-tRNA(Phe) + 22 Pro-tRNA(Pro) + 63 Ser-tRNA(Ser) + 32 Thr-tRNA(Thr) + 10 Trp-tRNA(Trp) + 20 Tyr-tRNA(Tyr) + 49 Val-tRNA(Val) -> 2250 H+ + 2250 phosphate + 1125 ADP + 1125 GDP + 29 tRNA(Ala) + 15 tRNA(Arg) + 22 tRNA(Asn) + 15 tRNA(Asp) + 19 tRNA(Cys) + 11 tRNA(Gln) + 20 tRNA(Glu) + 35 tRNA(Gly) + 10 tRNA(His) + 56 tRNA(Ile) + 49 tRNA(Leu) + 20 tRNA(Lys) + 17 tRNA(Met) + 48 tRNA(Phe) + 22 tRNA(Pro) + 63 tRNA(Ser) + 32 tRNA(Thr) + 10 tRNA(Trp) + 20 tRNA(Tyr) + 49 tRNA(Val) + YNR056C_peptide  (cytoplasm)

18963. r_YNR057C_peptide_translation
   954 H2O + 477 ATP + 477 GTP + 13 Ala-tRNA(Ala) + 4 Arg-tRNA(Arg) + 11 Asn-tRNA(Asn) + 11 Asp-tRNA(Asp) + 3 Cys-tRNA(Cys) + 16 Gln-tRNA(Gln) + 17 Glu-tRNA(Glu) + 15 Gly-tRNA(Gly) + 8 His-tRNA(His) + 11 Ile-tRNA(Ile) + 24 Leu-tRNA(Leu) + 12 Lys-tRNA(Lys) + 6 Met-tRNA(Met) + 7 Phe-tRNA(Phe) + 14 Pro-tRNA(Pro) + 13 Ser-tRNA(Ser) + 20 Thr-tRNA(Thr) + 5 Trp-tRNA(Trp) + 4 Tyr-tRNA(Tyr) + 24 Val-tRNA(Val) -> 954 H+ + 954 phosphate + 477 ADP + 477 GDP + 13 tRNA(Ala) + 4 tRNA(Arg) + 11 tRNA(Asn) + 11 tRNA(Asp) + 3 tRNA(Cys) + 16 tRNA(Gln) + 17 tRNA(Glu) + 15 tRNA(Gly) + 8 tRNA(His) + 11 tRNA(Ile) + 24 tRNA(Leu) + 12 tRNA(Lys) + 6 tRNA(Met) + 7 tRNA(Phe) + 14 tRNA(Pro) + 13 tRNA(Ser) + 20 tRNA(Thr) + 5 tRNA(Trp) + 4 tRNA(Tyr) + 24 tRNA(Val) + YNR057C_peptide  (cytoplasm)

18964. r_YNR058W_peptide_translation
   1926 H2O + 963 ATP + 963 GTP + 25 Ala-tRNA(Ala) + 10 Arg-tRNA(Arg) + 23 Asn-tRNA(Asn) + 25 Asp-tRNA(Asp) + 12 Cys-tRNA(Cys) + 22 Gln-tRNA(Gln) + 28 Glu-tRNA(Glu) + 32 Gly-tRNA(Gly) + 18 His-tRNA(His) + 33 Ile-tRNA(Ile) + 41 Leu-tRNA(Leu) + 33 Lys-tRNA(Lys) + 15 Met-tRNA(Met) + 19 Phe-tRNA(Phe) + 23 Pro-tRNA(Pro) + 35 Ser-tRNA(Ser) + 22 Thr-tRNA(Thr) + 7 Trp-tRNA(Trp) + 17 Tyr-tRNA(Tyr) + 41 Val-tRNA(Val) -> 1926 H+ + 1926 phosphate + 963 ADP + 963 GDP + 25 tRNA(Ala) + 10 tRNA(Arg) + 23 tRNA(Asn) + 25 tRNA(Asp) + 12 tRNA(Cys) + 22 tRNA(Gln) + 28 tRNA(Glu) + 32 tRNA(Gly) + 18 tRNA(His) + 33 tRNA(Ile) + 41 tRNA(Leu) + 33 tRNA(Lys) + 15 tRNA(Met) + 19 tRNA(Phe) + 23 tRNA(Pro) + 35 tRNA(Ser) + 22 tRNA(Thr) + 7 tRNA(Trp) + 17 tRNA(Tyr) + 41 tRNA(Val) + YNR058W_peptide  (cytoplasm)

18965. r_YNR060W_peptide_translation
   2882 H2O + 1441 ATP + 1441 GTP + 58 Ala-tRNA(Ala) + 33 Arg-tRNA(Arg) + 32 Asn-tRNA(Asn) + 18 Asp-tRNA(Asp) + 12 Cys-tRNA(Cys) + 17 Gln-tRNA(Gln) + 37 Glu-tRNA(Glu) + 44 Gly-tRNA(Gly) + 22 His-tRNA(His) + 50 Ile-tRNA(Ile) + 75 Leu-tRNA(Leu) + 45 Lys-tRNA(Lys) + 17 Met-tRNA(Met) + 44 Phe-tRNA(Phe) + 28 Pro-tRNA(Pro) + 44 Ser-tRNA(Ser) + 42 Thr-tRNA(Thr) + 10 Trp-tRNA(Trp) + 47 Tyr-tRNA(Tyr) + 45 Val-tRNA(Val) -> 2882 H+ + 2882 phosphate + 1441 ADP + 1441 GDP + 58 tRNA(Ala) + 33 tRNA(Arg) + 32 tRNA(Asn) + 18 tRNA(Asp) + 12 tRNA(Cys) + 17 tRNA(Gln) + 37 tRNA(Glu) + 44 tRNA(Gly) + 22 tRNA(His) + 50 tRNA(Ile) + 75 tRNA(Leu) + 45 tRNA(Lys) + 17 tRNA(Met) + 44 tRNA(Phe) + 28 tRNA(Pro) + 44 tRNA(Ser) + 42 tRNA(Thr) + 10 tRNA(Trp) + 47 tRNA(Tyr) + 45 tRNA(Val) + YNR060W_peptide  (cytoplasm)

18966. r_YNR067C_peptide_translation
   4474 H2O + 2237 ATP + 2237 GTP + 66 Ala-tRNA(Ala) + 16 Arg-tRNA(Arg) + 66 Asn-tRNA(Asn) + 55 Asp-tRNA(Asp) + 2 Cys-tRNA(Cys) + 44 Gln-tRNA(Gln) + 51 Glu-tRNA(Glu) + 60 Gly-tRNA(Gly) + 14 His-tRNA(His) + 68 Ile-tRNA(Ile) + 92 Leu-tRNA(Leu) + 31 Lys-tRNA(Lys) + 23 Met-tRNA(Met) + 40 Phe-tRNA(Phe) + 41 Pro-tRNA(Pro) + 197 Ser-tRNA(Ser) + 109 Thr-tRNA(Thr) + 13 Trp-tRNA(Trp) + 61 Tyr-tRNA(Tyr) + 69 Val-tRNA(Val) -> 4474 H+ + 4474 phosphate + 2237 ADP + 2237 GDP + 66 tRNA(Ala) + 16 tRNA(Arg) + 66 tRNA(Asn) + 55 tRNA(Asp) + 2 tRNA(Cys) + 44 tRNA(Gln) + 51 tRNA(Glu) + 60 tRNA(Gly) + 14 tRNA(His) + 68 tRNA(Ile) + 92 tRNA(Leu) + 31 tRNA(Lys) + 23 tRNA(Met) + 40 tRNA(Phe) + 41 tRNA(Pro) + 197 tRNA(Ser) + 109 tRNA(Thr) + 13 tRNA(Trp) + 61 tRNA(Tyr) + 69 tRNA(Val) + YNR067C_peptide  (cytoplasm)

18967. r_YNR072W_peptide_translation
   2262 H2O + 1131 ATP + 1131 GTP + 34 Ala-tRNA(Ala) + 19 Arg-tRNA(Arg) + 16 Asn-tRNA(Asn) + 21 Asp-tRNA(Asp) + 14 Cys-tRNA(Cys) + 14 Gln-tRNA(Gln) + 28 Glu-tRNA(Glu) + 54 Gly-tRNA(Gly) + 6 His-tRNA(His) + 48 Ile-tRNA(Ile) + 53 Leu-tRNA(Leu) + 29 Lys-tRNA(Lys) + 17 Met-tRNA(Met) + 40 Phe-tRNA(Phe) + 24 Pro-tRNA(Pro) + 41 Ser-tRNA(Ser) + 27 Thr-tRNA(Thr) + 13 Trp-tRNA(Trp) + 25 Tyr-tRNA(Tyr) + 42 Val-tRNA(Val) -> 2262 H+ + 2262 phosphate + 1131 ADP + 1131 GDP + 34 tRNA(Ala) + 19 tRNA(Arg) + 16 tRNA(Asn) + 21 tRNA(Asp) + 14 tRNA(Cys) + 14 tRNA(Gln) + 28 tRNA(Glu) + 54 tRNA(Gly) + 6 tRNA(His) + 48 tRNA(Ile) + 53 tRNA(Leu) + 29 tRNA(Lys) + 17 tRNA(Met) + 40 tRNA(Phe) + 24 tRNA(Pro) + 41 tRNA(Ser) + 27 tRNA(Thr) + 13 tRNA(Trp) + 25 tRNA(Tyr) + 42 tRNA(Val) + YNR072W_peptide  (cytoplasm)